One subsystem of Lactobacillus crispatus strain JCM 5810 (Tjmoutinho/Lactobacillus), a genome-scale metabolic model of Lactobacillus crispatus: 3 reactions and 1 gene.
The model file names no subsystems; reactions are grouped by the subsystem or pathway that their identifiers have in BiGG, VMH, KEGG or MetaCyc, so a group may be only a fragment of its pathway.

1. acetyl-CoA:propanoyl-CoA 2-C-acetyltransferase, EC 2.3.1.16, 2.3.1.9
   Acetyl-CoA + Propionyl-CoA <-> CoA + 2-Methylacetoacetyl-CoA  (cytosol)
   Genes: 47770__SBML_DOT%SBML_DOT__peg_._535

2. L-Leucine:2-oxoglutarate aminotransferase, EC 2.6.1.42, 2.6.1.6, 2.6.1.67
   2-Oxoglutarate + L-Leucine -> L-Glutamate + 4MOP  (cytosol)

3. L-Isoleucine:2-oxoglutarate aminotransferase, EC 2.6.1.42
   2-Oxoglutarate + L-Isoleucine -> L-Glutamate + 3MOP  (cytosol)

Subsystem: Valine, leucine and isoleucine degradation